L-arabinose degradation IV in an organism or community that the file does not name
Subsystem of 376_genome (pavan-kumar-s/community_modelling), a genome-scale metabolic model of an organism or community that the file does not name. It holds 3 reactions and 3 genes.

1. Glycolate:NAD+ oxidoreductase (rxn00512_c0), EC 1.1.1.29
   NAD + Glycolate -> H+ + Glyoxalate + NADH  (cytosol)
   Genes: NODE_1_681561_682436 or NODE_4_385251_386204
   KEGG R00717; MetaNetX MNXR100331

2. D-Glycerate:NAD+ 2-oxidoreductase (rxn01011_c0), EC 1.1.1.81
   NAD + Glycerate <-> H+ + NADH + Hydroxypyruvate  (cytosol)
   Genes: NODE_1_681561_682436 or NODE_4_385251_386204
   KEGG R01388; MetaNetX MNXR100325

3. L-Arabinonate hydro-lyase (rxn01828_c0), EC 4.2.1.25
   L-Arabinonate -> H2O + 2-Dehydro-3-deoxy-L-pentonate  (cytosol)
   Genes: NODE_1_1892999_1894801
   KEGG R02522; MetaNetX MNXR107563

Genes: NODE_1_681561_682436, NODE_4_385251_386204, NODE_1_1892999_1894801